# Phenylalanine metabolism - Mycobacterium tuberculosis CDC1551
KEGG pathway mtc00360
Organism: Mycobacterium tuberculosis CDC1551 (Prokaryotes > Bacteria > Actinomycetota > Mycobacterium)
The steps and any description are KEGG's general ones. This genome's genes are matched to them by orthology.
Class: Metabolism > Amino acid metabolism

## Reactions
- trans-Cinnamate => cis-3-(3-Carboxyethenyl)-3,5-cyclohexadiene-1,2-diol. trans-Cinnamate + Oxygen + NADH + H+ <=> cis-3-(3-Carboxyethenyl)-3,5-cyclohexadiene-1,2-diol + NAD+ (R06783, EC 1.14.12.19). Catalysed by 3-phenylpropionate/trans-cinnamate dioxygenase ferredoxin reductase component: MT1918.
- 2-Hydroxy-2,4-pentadienoate => 4-Hydroxy-2-oxopentanoate. 2-Hydroxy-2,4-pentadienoate + H2O <=> 4-Hydroxy-2-oxopentanoate (R02601, EC 4.2.1.80). Catalysed by 2-keto-4-pentenoate hydratase: mhpD (MT3640).
- 4-Hydroxy-2-oxopentanoate => Acetaldehyde. Acetaldehyde + Pyruvate <=> 4-Hydroxy-2-oxopentanoate (R00750, EC 4.1.3.39). Catalysed by 4-hydroxy 2-oxovalerate aldolase: bphI-1 (MT3575), bphI-2 (MT3638).
- Acetaldehyde <=> Acetyl-CoA. Acetaldehyde + CoA + NAD+ <=> Acetyl-CoA + NADH + H+ (R00228, EC 1.2.1.10). Catalysed by acetaldehyde dehydrogenase: mhpF (MT3639).
- 5-Carboxy-2-pentenoyl-CoA => (3S)-3-Hydroxyadipyl-CoA. 5-Carboxy-2-pentenoyl-CoA + H2O <=> (3S)-3-Hydroxyadipyl-CoA (R06942, EC 4.2.1.17). Catalysed by enoyl-CoA hydratase: MT1100, MT1518, MT2560, MT3124.
- (3S)-3-Hydroxyadipyl-CoA => 3-Oxoadipyl-CoA. (3S)-3-Hydroxyadipyl-CoA + NAD+ <=> 3-Oxoadipyl-CoA + NADH + H+ (R06941, EC 1.1.1.157). Catalysed by 3-hydroxybutyryl-CoA dehydrogenase: MT0484, MT1754.
- Phenylpropanoate => cis-3-(Carboxy-ethyl)-3,5-cyclo-hexadiene-1,2-diol. Phenylpropanoate + Oxygen + NADH + H+ <=> cis-3-(Carboxy-ethyl)-3,5-cyclo-hexadiene-1,2-diol + NAD+ (R06782, EC 1.14.12.19). Catalysed by 3-phenylpropionate/trans-cinnamate dioxygenase ferredoxin reductase component: MT1918.
- Phenylpyruvate <=> L-Phenylalanine. L-Phenylalanine + 2-Oxoglutarate <=> Phenylpyruvate + L-Glutamate (R00694, EC 2.6.1.9). Catalysed by histidinol-phosphate aminotransferase: hisC-1 (MT1636), hisC-2 (MT2290), hisC-3 (MT3881).
- 2-Phenylacetamide => Phenylacetic acid. 2-Phenylacetamide + H2O <=> Phenylacetic acid + Ammonia (R02540, EC 3.5.1.4). Catalysed by amidase: MT1301, nylA (MT2432), MT2956, MT3264, MT3485.
- L-Phenylalanine => 2-Phenylacetamide. L-Phenylalanine + Oxygen <=> 2-Phenylacetamide + CO2 (R00698, EC 1.11.1.21). Catalysed by catalase-peroxidase: katG (MT1959).
- Phenethylamine <=> Phenylacetaldehyde. Phenethylamine + Oxygen + H2O <=> Phenylacetaldehyde + Ammonia + Hydrogen peroxide (R02613, EC 1.4.3.4). Catalysed by monoamine oxidase: MT3259.
